Histidine metabolism in an organism or community that the file does not name
Subsystem of E_coli_H10407 (behzadk/ParaGEM), a genome-scale metabolic model of an organism or community that the file does not name. It holds 11 reactions and 10 genes.
The model file names no subsystems; reactions are grouped by the subsystem or pathway that their identifiers have in BiGG, VMH, KEGG or MetaCyc, so a group may be only a fragment of its pathway.

reaction | equation | compartment | EC | gene rule | PMID
Allantoate amidinohydrolase  reversible | Allantoate + H2O <-> (-)-Ureidoglycolate + Urea | cytosol | 3.5.3.4 | CBJ00074_1 | -
Phosphoribosylpyrophosphate synthetase | ATP + Alpha-D-Ribose 5-phosphate <-> AMP + H+ + 5-Phospho-alpha-D-ribose 1-diphosphate | cytosol | 2.7.6.1 | CBJ00813_1 | -
ATP phosphoribosyltransferase | ATP + 5-Phospho-alpha-D-ribose 1-diphosphate -> Diphosphate + 1-(5-Phosphoribosyl)-ATP | cytosol | 2.4.2.17 | CBJ01666_1 | -
Phosphoribosyl-ATP pyrophosphatase | H2O + 1-(5-Phosphoribosyl)-ATP -> H+ + Diphosphate + 1-(5-Phosphoribosyl)-AMP | cytosol | 3.6.1.31 | CBJ01673_1 | -
Phosphoribosyl-AMP cyclohydrolase | H2O + 1-(5-Phosphoribosyl)-AMP -> 1-(5-Phosphoribosyl)-5-[(5-phosphoribosylamino)methylideneamino]imidazole-4-carboxamide | cytosol | 3.5.4.19 | CBJ01673_1 | -
1-(5-phosphoribosyl)-5-[(5-phosphoribosylamino)methylideneamino)imidazole-4-carboxamide isomerase | 1-(5-Phosphoribosyl)-5-[(5-phosphoribosylamino)methylideneamino]imidazole-4-carboxamide <-> 5-[(5-phospho-1-deoxyribulos-1-ylamino)methylideneamino]-1-(5-phosphoribosyl)imidazole-4-carboxamide | cytosol | 5.3.1.16 | CBJ01671_1 | -
Imidazole-glycerol-3-phosphate synthase | L-Glutamine + 5-[(5-phospho-1-deoxyribulos-1-ylamino)methylideneamino]-1-(5-phosphoribosyl)imidazole-4-carboxamide -> 5-Amino-1-(5-Phospho-D-ribosyl)imidazole-4-carboxamide + D-erythro-1-(Imidazol-4-yl)glycerol 3-phosphate + L-Glutamate + H+ | cytosol | 4.1.3.- | CBJ01670_1 and CBJ01672_1 | -
Imidazoleglycerol-phosphate dehydratase | D-erythro-1-(Imidazol-4-yl)glycerol 3-phosphate -> H2O + 3-(Imidazol-4-yl)-2-oxopropyl phosphate | cytosol | 4.2.1.19 | CBJ01669_1 | -
Histidinol-phosphate transaminase | L-Glutamate + 3-(Imidazol-4-yl)-2-oxopropyl phosphate -> 2-Oxoglutarate + L-Histidinol phosphate | cytosol | 2.6.1.9 | CBJ01668_1 | -
Histidinol-phosphatase | H2O + L-Histidinol phosphate -> L-Histidinol + Phosphate | cytosol | 3.1.3.15 | CBJ01669_1 | -
Histidinol dehydrogenase | H2O + L-Histidinol + 2 Nicotinamide adenine dinucleotide -> 3 H+ + L-Histidine + 2 Nicotinamide adenine dinucleotide - reduced | cytosol | 1.1.1.23 | CBJ01667_1 | -